pfal_GII (Chenmengpin/computational-biology): Asparagine and Aspartate metabolism
Organism: Plasmodium falciparum 3D7
3 reactions and 3 genes.

1. adenylosuccinate synthase (ADSS), EC 6.3.4.4
   L-Aspartate + GTP + IMP -> N6-(1,2-Dicarboxyethyl)-AMP + GDP + 2 H+ + Phosphate  (cytosol)
   Genes: ADSS

2. asparagine synthase (glutamine-hydrolysing) (ASNS1), EC 6.3.5.4
   L-Aspartate + ATP + L-Glutamine + H2O -> AMP + L-Asparagine + L-Glutamate + H+ + Diphosphate  (cytosol)
   Genes: AS

3. aspartate carbamoyltransferase (ASPCT), EC 2.1.3.2
   L-Aspartate + Carbamoylphosphate -> N-Carbamoyl-L-aspartate + H+ + Phosphate  (cytosol)
   Genes: ATCase

Genes: ADSS, AS, ATCase